Folate Metabolism in an organism or community that the file does not name
Subsystem of 151 (SBRG/bigg_models), a genome-scale metabolic model of an organism or community that the file does not name. It holds 9 reactions and 10 genes.

reaction | equation | compartment | EC | gene rule | PMID
GCALDD: Glycolaldehyde dehydrogenase | Nicotinamide adenine dinucleotide + H2O + Glycolaldehyde -> Nicotinamide adenine dinucleotide - reduced + Glycolate + 2 H+ | cytosol | 1.2.1.21 | ECW_m1544 | -
FOMETRi: Aminomethyltransferase | 5-Formyltetrahydrofolate + H+ -> H2O + 5,10-Methenyltetrahydrofolate | cytosol | 2.1.2.10 | ECW_m3165 | -
MTHFC: Methenyltetrahydrofolate cyclohydrolase | 5,10-Methenyltetrahydrofolate + H2O <-> 10-Formyltetrahydrofolate + H+ | cytosol | 1.5.1.15, 3.5.4.9 | ECW_m0600 | -
FTHFD: Formyltetrahydrofolate deformylase | 10-Formyltetrahydrofolate + H2O -> 5,6,7,8-Tetrahydrofolate + H+ + Formate | cytosol | 3.5.1.10 | ECW_m1324 | -
FTHFLi: Formate-tetrahydrofolate ligase | ATP + 5,6,7,8-Tetrahydrofolate + Formate -> 10-Formyltetrahydrofolate + Phosphate + ADP | cytosol | 6.3.4.3 | - | -
GLYCL: Glycine Cleavage System | Nicotinamide adenine dinucleotide + Glycine + 5,6,7,8-Tetrahydrofolate -> Nicotinamide adenine dinucleotide - reduced + CO2 + 5,10-Methylenetetrahydrofolate + Ammonium | cytosol | 1.4.4.2, 1.8.1.4, 2.1.2.10 | ECW_m3157 and ECW_m3156 and ECW_m3158 and ECW_m0113 | -
MTHFD: Methylenetetrahydrofolate dehydrogenase (NADP) | 5,10-Methylenetetrahydrofolate + Nicotinamide adenine dinucleotide phosphate <-> Nicotinamide adenine dinucleotide phosphate - reduced + 5,10-Methenyltetrahydrofolate | cytosol | 1.5.1.5 | ECW_m0600 | -
THFAT: Tetrahydrofolate aminomethyltransferase | H2O + 5,10-Methenyltetrahydrofolate -> H+ + 5-Formyltetrahydrofolate | cytosol | 2.1.2.10 | ECW_m2777 | -
MTHFR2: 5,10-methylenetetrahydrofolate reductase (NADH) | Nicotinamide adenine dinucleotide - reduced + 5,10-Methylenetetrahydrofolate + 2 H+ -> Nicotinamide adenine dinucleotide + 5-Methyltetrahydrofolate | cytosol | 1.5.1.20 | ECW_m4298 | -

Genes: ECW_m3165, ECW_m1324, ECW_m1544, ECW_m3157, ECW_m3156, ECW_m3158, ECW_m0113, ECW_m0600, ECW_m4298, ECW_m2777